reduced_model_CF_ZeLa_P6_Bio144 (LewisLabUCSD/iCHO3K): TRANSPORT, GOLGI APPARATUS
Organism: an organism or community that the file does not name
48 reactions and 43 genes.

- alpha galnac globoside [cytosol] ⇌ alpha galnac globoside [Golgi apparatus]. acgagbside hs intracellular transport, no gene assigned.
- n-acetyl-d-glucosamine [Golgi apparatus] ⇌ n-acetyl-d-glucosamine [cytosol]. N-acetyl-glucosamine golgi transport, encoded by Abcc1.
- acetate [cytosol] ⇌ acetate [Golgi apparatus]. acetate transport, Golgi apparatus, encoded by Slc16a13.
- cdp-ribitol [cytosol] → cdp-ribitol [Golgi apparatus]. CDP-ribitol transport, encoded by Slc38a2 or Slc7a2 or Slc6a14 or Slc7a1 or Slc38a1 or Slc38a4 or Slc7a3 or (Slc6a19 and Cltrn) or (Slc6a19 and Ace2).
- cdp c9h12n3o11p2 [cytosol] ⇌ CDP [Golgi apparatus]. CDP intracellular transport, encoded by Slc38a5 or Slc38a3.
- n-acylsphingosine [cytosol] ⇌ n-acylsphingosine [Golgi apparatus]. ceramide transport protein, encoded by Cert1.
- h2o + n-acylsphingosine → r total + sphingosine in the Golgi apparatus. Alkaline Ceramidase 2 (Acer2) Or Alkaline Ceramidase 3 (Acer3), encoded by Acer2 or Acer3.
- rtotal c [cytosol] ⇌ r total [Golgi apparatus]. Fatty Acid Intracellular Transport, no gene assigned.
- sphingosine cytosol [cytosol] ⇌ sphingosine [Golgi apparatus]. Sphingosine Intracellular Transport, no gene assigned.
- d-glucosyl-n-acylsphingosine [cytosol] ⇌ d-glucosyl-n-acylsphingosine [Golgi apparatus]. ceramide transport protein, encoded by Cert1.
- cmp c9h12n3o8p [Golgi apparatus] + cmp-n-acetylneuraminate [cytosol] ⇌ cmp-n-acetylneuraminate [Golgi apparatus] + cmp c9h12n3o8p [cytosol]. CMP-Sia Golgi transport via CMP antiport, encoded by Slc35a1.
- co2 [cytosol] ⇌ co2 [Golgi apparatus]. CO2 Golgi transport, no gene assigned.
- digalactosylceramide [cytosol] ⇌ digalactosylceramide [Golgi apparatus]. digalside hs intracellular transport, no gene assigned.
- (gal)4 (glc)1 (glcnac)3 (lfuc)3 (cer)1 (13 - 14) [Golgi apparatus] ⇌ (gal)4 (glc)1 (glcnac)3 (lfuc)3 (cer)1 (13 - 14) [cytosol]. blood group intracellular transport, no gene assigned.
- gal-glcnac-gal globoside [cytosol] ⇌ gal-glcnac-gal globoside [Golgi apparatus]. galacglcgalgbside hs intracellular transport, no gene assigned.
- gdp-l-fucose [cytosol] + gmp c10h12n5o8p [Golgi apparatus] ⇌ gdp-l-fucose [Golgi apparatus] + gmp c10h12n5o8p [cytosol]. GDPFuc Golgi transport via GMP antiport, encoded by Slc35c1.
- gdp c10h12n5o11p2 [cytosol] ⇌ gdp c10h12n5o11p2 [Golgi apparatus]. GDP cytosol - golgi transport, no gene assigned.
- d-glucose [cytosol] ⇌ d-glucose [Golgi apparatus]. glucose transport, Golgi apparatus, encoded by Slc2a1 or Slc50a1.
- h2o [cytosol] ⇌ h2o [Golgi apparatus]. H2O transport, Golgi apparatus, no gene assigned.
- atp c10h12n5o13p3 [Golgi apparatus] ⇌ atp c10h12n5o13p3 [cytosol]. HMR_6578, encoded by Arcn1 or Cope or Copa or Copb1 or Copg2 or Copg1 or Copb2.
- H+ [cytosol] + gdp c10h12n5o11p2 [cytosol] ⇌ H+ [Golgi apparatus] + gdp c10h12n5o11p2 [Golgi apparatus]. HMR_7743, encoded by Kpna6 or Xpo7 or Xpo6.
- H+ [Golgi apparatus] + sodium [cytosol] ⇌ H+ [cytosol] + sodium [Golgi apparatus]. sodium proton antiporter (H:NA is 1:1), encoded by Slc9a7 or Slc9a8.
- 3'-phosphoadenosine 5'-phosphosulfate; (2r,3s,4r,5r)-5-(6-amino-9h-purin-9-yl)-4-hydroxy-2-({[(sulfonatooxy)phosphinato]oxy}methyl)oxolan-3-yl phosphate [cytosol] ⇌ 3'-phosphoadenosine 5'-phosphosulfate; (2r,3s,4r,5r)-5-(6-amino-9h-purin-9-yl)-4-hydroxy-2-({[(sulfonatooxy)phosphinato]oxy}methyl)oxolan-3-yl phosphate [Golgi apparatus]. 3'-Phosphoadenylyl sufate Golgi transport, encoded by Slc35b2.
- adenosine 3',5'-bismonophosphate [Golgi apparatus] → adenosine 3',5'-bismonophosphate [cytosol]. adenosine 3',5'-bisphosphate Golgi transport, no gene assigned.
- phosphatidylcholine [cytosol] ⇌ phosphatidylcholine [Golgi apparatus]. phosphatidylcholine scramblase, no gene assigned.
- phosphate [Golgi apparatus] → phosphate [cytosol]. phosphate transport, Golgi apparatus, no gene assigned.
- sphingomyelin betaine [cytosol] ⇌ sphingomyelin betaine [Golgi apparatus]. sphingomyelin intracellular transport, no gene assigned.
- 1-phosphatidyl-1d-myo-inositol(1-) [Golgi apparatus] ⇌ 1-phosphatidyl-1d-myo-inositol(1-) [cytosol]. SameRxns108, no gene assigned.
- phosphatidylinositol 4,5-bisphosphate [Golgi apparatus] ⇌ phosphatidylinositol 4,5-bisphosphate [cytosol]. SameRxns109, no gene assigned.
- trihexosyl ceramide [cytosol] ⇌ trihexosyl ceramide [Golgi apparatus]. SameRxns148, no gene assigned.
- gd3 [cytosol] ⇌ gd3 [Golgi apparatus]. SameRxns149, no gene assigned.
- atp c10h12n5o13p3 [Golgi apparatus] ⇌ atp c10h12n5o13p3 [extracellular space]. SameRxns165, no gene assigned.
- protein-linked serine or threonine residue (o-glycosylation site) [Golgi apparatus] ⇌ protein-linked serine or threonine residue (o-glycosylation site) [lysosome]. Ser/Thr transport (from golgi to lysosome), no gene assigned.
- xyl-l-ser (protein) [endoplasmic reticulum] → xyl-l-ser (protein) [Golgi apparatus]. Xyl-L-Ser (protein) transport from endoplasmic reticulum to Golgi apparatus, no gene assigned.
- phytoceramide [cytosol] → phytoceramide [Golgi apparatus]. Phytoceramide Transport, Golgi Apparatus, encoded by Cert1.
- phytosphingosine [Golgi apparatus] → phytosphingosine [cytosol]. Phytosphingosine Transport, from Golgi to Cytosol (Flippase?), no gene assigned.
- sphinganine c18h40no2 [cytosol] ⇌ sphinganine [Golgi apparatus]. Sphinganine Intracellular Transport, no gene assigned.
- dihydroceramide [cytosol] → dihydroceramide [Golgi apparatus]. Dihydroceramide Transport, Golgi Apparatus, no gene assigned.
- Diacylglycerol [Golgi apparatus] → Diacylglycerol [cytosol]. Diacylglycerol Golgi Export, no gene assigned.
- atp c10h12n5o13p3 [cytosol] + h2o [cytosol] + chsterol c [Golgi apparatus] → H+ [cytosol] + phosphate [cytosol] + adp c10h12n5o10p2 [cytosol] + chsterol c [cytosol]. cholesterol efflux (ATP depedent), golgi, encoded by Abca1.
- chsterol c [cytosol] ⇌ chsterol c [Golgi apparatus]. HMR 1916, encoded by Npc1 or Npc2.
- sodium [cytosol] + magnesium [Golgi apparatus] → magnesium [cytosol] + sodium [Golgi apparatus]. magnesium efflux, sodium dependent, golgi, encoded by LOC100771510.
- magnesium [cytosol] → magnesium [Golgi apparatus]. magnesium transport (uniport), golgi, encoded by Mmgt1.
- udpgalactose [cytosol] + ump c9h11n2o9p [Golgi apparatus] ⇌ ump c9h11n2o9p [cytosol] + udpgalactose [Golgi apparatus]. UDP-Gal Golgi transport via CMP antiport, encoded by Slc35a2.
- ump c9h11n2o9p [cytosol] + udp-d-glucuronate [Golgi apparatus] ⇌ udp-d-glucuronate [cytosol] + ump c9h11n2o9p [Golgi apparatus]. UDPGlcA Golgi transport via UMP antiport, no gene assigned.
- udp-d-xylose [cytosol] + ump c9h11n2o9p [Golgi apparatus] ⇌ ump c9h11n2o9p [cytosol] + udp-d-xylose [Golgi apparatus]. UDP-Xyl Golgi transport via CMP antiport, encoded by Slc35b4.
- udp-n-acetyl-d-galactosamine [cytosol] + ump c9h11n2o9p [Golgi apparatus] ⇌ ump c9h11n2o9p [cytosol] + udp-n-acetyl-d-galactosamine [Golgi apparatus]. UDP-GalNAc Golgi transport via CMP antiport, encoded by Slc35a2.
- udp-n-acetyl-d-glucosamine [cytosol] + ump c9h11n2o9p [Golgi apparatus] ⇌ ump c9h11n2o9p [cytosol] + udp-n-acetyl-d-glucosamine [Golgi apparatus]. UDP-GlcNAc Golgi transport via CMP antiport, encoded by Slc35a3 or Slc35b4 or Slc35d2.

Genes: Abcc1, Slc16a13, Slc38a2, Slc7a2, Slc6a14, Slc7a1, Slc38a1, Slc38a4, Slc7a3, Slc6a19, Cltrn, Ace2, Slc38a5, Slc38a3, Cert1, Abca1, Slc35a1, Slc35c1, Slc2a1, Slc50a1, Npc1, Npc2, Arcn1, Cope, Copa, Copb1, Copg2, Copg1, Copb2, Kpna6, Xpo7, Xpo6, LOC100771510, Mmgt1, Slc9a7, Slc9a8, Slc35b2, Slc35a2, Slc35b4, Slc35a3, Slc35d2, Acer2, Acer3